One subsystem of Lactobacillus casei strain BM-LC14617 (Tjmoutinho/Lactobacillus), a genome-scale metabolic model of Lacticaseibacillus casei: 3 reactions and 4 genes.
The model file names no subsystems; reactions are grouped by the subsystem or pathway that their identifiers have in BiGG, VMH, KEGG or MetaCyc, so a group may be only a fragment of its pathway.

reaction | equation | compartment | EC | gene rule | PMID
1D-myo-Inositol 1-phosphate phosphohydrolase | H2O + Inositol 1-phosphate => Phosphate + L-Inositol | cytosol | 3.1.3.25 | 1582__SBML_DOT1SBML_DOT__peg_._909 | -
ATP:1D-myo-inositol-1,3,4,6-tetrakisphosphate 5-phosphotransferase | ATP + Inositol 1,3,4,6-tetrakisphosphate <=> ADP + Inositol 1,3,4,5,6-pentakisphosphate | cytosol | 2.7.1.140 | 1582__SBML_DOT1SBML_DOT__peg_._1431 or 1582__SBML_DOT1SBML_DOT__peg_._2446 or 1582__SBML_DOT1SBML_DOT__peg_._637 | -
1D-myo-Inositol 4-phosphate phosphohydrolase | H2O + Inositol 4-phosphate => Phosphate + L-Inositol | cytosol | 3.1.3.25 | 1582__SBML_DOT1SBML_DOT__peg_._909 | -

Genes: 1582__SBML_DOT1SBML_DOT__peg_._909, 1582__SBML_DOT1SBML_DOT__peg_._1431, 1582__SBML_DOT1SBML_DOT__peg_._2446, 1582__SBML_DOT1SBML_DOT__peg_._637

Subsystem: Inositol phosphate metabolism